L-alanine degradation II (to D-lactate) in an organism or community that the file does not name
Subsystem of Model Exported from COBRA Toolbox (duartetorreserick/Genome-scale_metabolic_reconstruction), a genome-scale metabolic model of an organism or community that the file does not name. It holds 3 reactions and 6 genes.
The model file names no subsystems; reactions are grouped by the subsystem or pathway that their identifiers have in BiGG, VMH, KEGG or MetaCyc, so a group may be only a fragment of its pathway.

1. L-Alanine:2-oxoglutarate aminotransferase (ALANINE-AMINOTRANSFERASE-RXN), EC 2.6.1.2
   2-oxoglutarate + L-alanine <-> pyruvate + L-glutamate  (cytosol)
   Genes: G_PHVUL.010G123200 [PHVUL.010G123200] or G_PHVUL.002G150800 [PHVUL.002G150800] or G_PHVUL.002G059200 [PHVUL.002G059200]

2. L-Glutamate:NAD+ oxidoreductase (deaminating) (GLUTAMATE-DEHYDROGENASE-RXN), EC 1.4.1.2
   H2O + NAD+ + L-glutamate -> H+ + NADH + ammonium + 2-oxoglutarate  (cytosol)
   Genes: G_PHVUL.004G080200 [PHVUL.004G080200] or G_PHVUL.001G110500 [PHVUL.001G110500] or G_PHVUL.003G225100 [PHVUL.003G225100]

3. (R)-Lactate:NAD+ oxidoreductase (DLACTDEHYDROGNAD-RXN), EC 1.1.1.28
   H+ + pyruvate + NADH -> NAD+ + (R)-lactate  (cytosol)